Glycerophospholipid metabolism in Escherichia coli DEC15D (part 1 of 2)
Subsystem of AGORA2 Escherichia coli DEC15D, a genome-scale metabolic model of Escherichia coli DEC15D, version 2.01. It holds 204 reactions and 71 genes.

1. CDPcholine:1-alkenyl-2-acylglycerol cholinephosphotransferase
   1-Alkenyl-2-acylglycerol + CDPcholine ⇌ Choline plasmalogen + CMP + proton  (cytosol)
   Genes: WP_001297350.1

2. Acetyl-CoA:1-alkyl-sn-glycero-3-phosphate 2-O-acetyltransferase
   1-alkyl-sn-glycerol 3-phosphate(1-) + Acetyl-CoA + proton ⇌ 2-Acetyl-1-alkyl-sn-glycero-3-phosphate + Coenzyme A  (cytosol)
   Genes: BE35_RS15140 or WP_000989414.1

3. 14-methyl-hexa-decanoyl-ACP[acyl-carrier-protein] transferase, EC 2.3.1.180
   14-methyl-hexa-decanoyl-ACP + Coenzyme A ⇌ acyl carrier protein + fa12coa,Anteiso-C17:0 CoA Anteisoheptadecanoyl-CoA  (cytosol)
   Genes: BE35_RS18780
   MetaNetX MNXR53361

4. 2-methylbutanoyl-CoA[acyl-carrier-protein] transferase, EC 2.3.1.180
   2-methylbutanoyl-CoA(4-) + acyl carrier protein ⇌ 2-methylbutanoyl-ACP,2-methylbutyryl-ACP + Coenzyme A  (cytosol)
   Genes: BE35_RS18780
   MetaNetX MNXR53357

5. 12-methyl-tetra-decanoyl-ACP[acyl-carrier-protein] transferase, EC 2.3.1.180
   12-methyl-tetra-decanoyl-ACP + Coenzyme A ⇌ acyl carrier protein + fa4coa,Anteiso-C15:0 CoA Anteisopentadecanoyl-CoA  (cytosol)
   Genes: BE35_RS18780
   MetaNetX MNXR53360

6. 2-methylpropionyl-CoA[acyl-carrier-protein] transferase, EC 2.3.1.180
   acyl carrier protein + isobutyryl-CoA(4-) ⇌ 2-methylpropionyl-ACP,isobutyryl-ACP + Coenzyme A  (cytosol)
   Genes: BE35_RS18780
   MetaNetX MNXR53359

7. 14-methyl-pentadecanoyl-ACP[acyl-carrier-protein] transferase, EC 2.3.1.180
   14-methyl-pentadecanoyl-ACP + Coenzyme A ⇌ acyl carrier protein + fa6coa,Iso-C16:0 CoA Isohexadecanoyl-CoA  (cytosol)
   Genes: BE35_RS18780
   MetaNetX MNXR53365

8. 15-methyl-hexa-decanoyl-ACP[acyl-carrier-protein] transferase, EC 2.3.1.180
   15-methyl-hexa-decanoyl-ACP + Coenzyme A ⇌ acyl carrier protein + fa11coa, Iso-C17:0 CoA Isoheptadecanoyl-CoA  (cytosol)
   Genes: BE35_RS18780
   MetaNetX MNXR53363

9. 13-methyl-tetra-decanoyl-ACP[acyl-carrier-protein] transferase, EC 2.3.1.180
   13-methyl-tetra-decanoyl-ACP + Coenzyme A ⇌ acyl carrier protein + fa3coa,Iso-C15:0 CoA Isopentadecanoyl-CoA  (cytosol)
   Genes: BE35_RS18780
   MetaNetX MNXR53362

10. 12-methyl-tridecanoyl-ACP[acyl-carrier-protein] transferase, EC 2.3.1.180
   12-methyl-tridecanoyl-ACP + Coenzyme A ⇌ acyl carrier protein + fa1coa,Iso-C14:0 CoA Isotetradecanoyl-CoA  (cytosol)
   Genes: BE35_RS18780
   MetaNetX MNXR53364

11. 3-methylbutanoyl-CoA[acyl-carrier-protein] transferase, EC 2.3.1.180
   acyl carrier protein + Isovaleryl-CoA ⇌ 3-methylbutanoyl-ACP,isovaleryl-ACP + Coenzyme A  (cytosol)
   Genes: BE35_RS18780
   MetaNetX MNXR53358

12. hexadecanoyl-ACP[acyl-carrier-protein] transferase, EC 2.3.1.180
   Coenzyme A + Palmitoyl-ACP (n-C16:0ACP) ⇌ acyl carrier protein + Palmitoyl-CoA (n-C16:0CoA)  (cytosol)
   Genes: BE35_RS18780
   MetaNetX MNXR78083

13. stearyl-ACP[acyl-carrier-protein] transferase, EC 2.3.1.180
   Coenzyme A + Octadecanoyl-ACP (n-C18:0ACP) ⇌ acyl carrier protein + Stearoyl-CoA (n-C18:0CoA)  (cytosol)
   Genes: BE35_RS18780
   MetaNetX MNXR53368

14. tetradecanoyl-ACP[acyl-carrier-protein] transferase, EC 2.3.1.180
   Coenzyme A + Myristoyl-ACP (n-C14:0ACP) ⇌ acyl carrier protein + Tetradecanoyl-CoA (n-C14:0CoA)  (cytosol)
   Genes: BE35_RS18780
   MetaNetX MNXR53366

15. myristoyl-1-acylglycerol-3-phosphate O-acyltransferase, EC 2.3.1.51
   1-tetradecanoyl-sn-glycerol 3-phosphate + Tetradecanoyl-CoA (n-C14:0CoA) → Coenzyme A + 1,2-ditetradecanoyl-sn-glycerol 3-phosphate  (cytosol)
   Genes: BE35_RS08345 or WP_000965712.1
   MetaNetX MNXR94333

16. CDP-diacylglycerol synthetase (n-C14:0), EC 2.7.7.41
   CTP + proton + 1,2-ditetradecanoyl-sn-glycerol 3-phosphate → CDP-1,2-ditetradecanoylglycerol + Diphosphate  (cytosol)
   Genes: BE35_RS00160 or WP_000922446.1 or BE35_RS16920
   MetaNetX MNXR82152

17. CDP-Diacylglycerol pyrophostatase (n-C14:0), EC 3.6.1.26
   CDP-1,2-ditetradecanoylglycerol + Water → CMP + 2 proton + 1,2-ditetradecanoyl-sn-glycerol 3-phosphate  (cytosol)
   Genes: BE35_RS03465 or WP_000708998.1
   MetaNetX MNXR81884

18. Phosphatidylglycerol synthase (n-C14:0), EC 2.7.8.5
   CDP-1,2-ditetradecanoylglycerol + Glycerol 3-phosphate → CMP + proton + Phosphatidylglycerophosphate (ditetradecanoyl, n-C14:0)  (cytosol)
   Genes: BE35_RS16925 or BE35_RS13910 or WP_001160188.1
   MetaNetX MNXR69693

19. phosphatidylglycerol phosphate phosphatase (n-C14:0), EC 3.1.3.27
   Water + Phosphatidylglycerophosphate (ditetradecanoyl, n-C14:0) → Phosphatidylglycerol (ditetradecanoyl, n-C14:0) + hydrogenphosphate  (cytosol)
   Genes: (WP_000154044.1 or BE35_RS22680) or (WP_001256538.1 or BE35_RS17410)
   MetaNetX MNXR94243

20. myristoyl-cardiolipin synthase, EC 2.7.8.-
   2 Phosphatidylglycerol (ditetradecanoyl, n-C14:0) ⇌ cardiolipin (tetratetradecanoyl, n-C14:0) + Glycerol  (cytosol)
   Genes: BE35_RS20965 or BE35_RS17555
   MetaNetX MNXR94338

21. palmitoyl-cardiolipin synthase, EC 2.7.8.-
   2 Phosphatidylglycerol (dihexadecanoyl, n-C16:0) ⇌ cardiolipin (tetrahexadecanoyl, n-C16:0) + Glycerol  (cytosol)
   Genes: BE35_RS20965 or BE35_RS17555
   MetaNetX MNXR80553

22. stearoyl-cardiolipin synthase, EC 2.7.8.-
   2 Phosphatidylglycerol (dioctadecanoyl, n-C18:0) ⇌ cardiolipin (tetraoctadecanoyl, n-C18:0) + Glycerol  (cytosol)
   Genes: BE35_RS20965 or BE35_RS17555
   MetaNetX MNXR80555

23. anteisopentadecanoyl-cardiolipin synthase, EC 2.7.8.-
   2 Phosphatidylglycerol (12-methyl-tetradecanoyl, anteiso-C15) ⇌ cardiolipin (12-methyl-tetradecanoyl, anteiso-C15) + Glycerol  (cytosol)
   Genes: BE35_RS17555 or BE35_RS20965
   MetaNetX MNXR80560

24. anteisoheptadecanoyl-cardiolipin synthase, EC 2.7.8.-
   2 Phosphatidylglycerol (14-methyl-hexadecanoyl, anteiso-C17) ⇌ cardiolipin (14-methyl-hexadecanoyl, anteiso-C17) + Glycerol  (cytosol)
   Genes: BE35_RS17555 or BE35_RS20965
   MetaNetX MNXR80557

25. isotetradecanoyl-cardiolipin synthase, EC 2.7.8.-
   2 Phosphatidylglycerol (12-methyltridecanoyl, iso-C14) ⇌ cardiolipin (12-methyl-tridecanoyl, iso-C14) + Glycerol  (cytosol)
   Genes: BE35_RS20965 or BE35_RS17555
   MetaNetX MNXR80558

26. isopentadecanoyl-cardiolipin synthase, EC 2.7.8.-
   2 Phosphatidylglycerol (13-methyltetradecanoyl, iso-C15) ⇌ cardiolipin (13-methyl-tetradecanoyl, iso-C15) + Glycerol  (cytosol)
   Genes: BE35_RS20965 or BE35_RS17555
   MetaNetX MNXR80559

27. isohexadecanoyl-cardiolipin synthase, EC 2.7.8.-
   2 Phosphatidylglycerol (14-methylpentadecanoyl, iso-C16) ⇌ cardiolipin (14-methyl-pentadecanoyl, iso-C16) + Glycerol  (cytosol)
   Genes: BE35_RS20965 or BE35_RS17555
   MetaNetX MNXR80561

28. isoheptadecanoyl-cardiolipin synthase, EC 2.7.8.-
   2 Phosphatidylglycerol (15-methyl-hexadecanoyl, iso-C17) ⇌ cardiolipin (15-methyl-hexadecanoyl, iso-C17) + Glycerol  (cytosol)
   Genes: BE35_RS17555 or BE35_RS20965
   MetaNetX MNXR80556

29. Glycerol dehydrogenase, EC 1.1.1.6
   Glycerol + Nicotinamide adenine dinucleotide → glycerone + proton + Nicotinamide adenine dinucleotide - reduced  (cytosol)
   Genes: (BE35_RS21860 or WP_000374004.1 or BE35_RS03330) or (BE35_RS21860 or BE35_RS03330 or WP_000374004.1)
   MetaNetX MNXR69172

30. Glycerol Kinase, EC 2.7.1.30
   ATP + Glycerol → ADP + Glycerol 3-phosphate + proton  (cytosol)
   Genes: WP_000136788.1 or BE35_RS03425
   Rhea 21647; KEGG R00847; MetaNetX MNXR100348

31. glycerol-3-phosphate acyltransferase (C12:0), EC 2.3.1.15
   Dodecanoyl-ACP (n-C12:0ACP) + Glycerol 3-phosphate → 1-acyl-sn-glycerol 3-phosphate(2-) + acyl carrier protein  (cytosol)
   Genes: (BE35_RS02785 or WP_001272796.1) or (BE35_RS18790 and BE35_RS08170)
   MetaNetX MNXR55513

32. 1-tetradecanoyl-sn-glycerol 3-phosphate O-acyltransferase (n-C12:0), EC 2.3.1.51
   1-acyl-sn-glycerol 3-phosphate(2-) + Dodecanoyl-ACP (n-C12:0ACP) → acyl carrier protein + 1,2-didodecanoyl-sn-glycerol 3-phosphate  (cytosol)
   Genes: BE35_RS08345 or WP_000965712.1
   MetaNetX MNXR68311

33. CDP-diacylglycerol synthetase (n-C12:0), EC 2.7.7.41
   CTP + proton + 1,2-didodecanoyl-sn-glycerol 3-phosphate → CDP-1,2-didodecanoylglycerol + Diphosphate  (cytosol)
   Genes: BE35_RS00160 or WP_000922446.1 or BE35_RS16920
   MetaNetX MNXR68647

34. CDP-Diacylglycerol pyrophostatase (n-C12:0), EC 3.6.1.26
   CDP-1,2-didodecanoylglycerol + Water → CMP + 2 proton + 1,2-didodecanoyl-sn-glycerol 3-phosphate  (cytosol)
   Genes: WP_000708998.1 or BE35_RS03465
   MetaNetX MNXR68488

35. Phosphatidylglycerol synthase (n-C12:0), EC 2.7.8.5
   CDP-1,2-didodecanoylglycerol + Glycerol 3-phosphate → CMP + proton + Phosphatidylglycerophosphate (didodecanoyl, n-C12:0)  (cytosol)
   Genes: BE35_RS16925 or BE35_RS13910 or WP_001160188.1
   MetaNetX MNXR69692

36. phosphatidylglycerol phosphate phosphatase (n-C14:0), EC 3.1.3.27
   Water + Phosphatidylglycerophosphate (didodecanoyl, n-C12:0) → Phosphatidylglycerol (didodecanoyl, n-C12:0) + hydrogenphosphate  (cytosol)
   Genes: (WP_000154044.1 or BE35_RS22680) or (WP_001256538.1 or BE35_RS17410)
   MetaNetX MNXR69680

37. Phosphatidylserine syntase (n-C12:0), EC 2.7.8.8
   CDP-1,2-didodecanoylglycerol + L-serine → CMP + proton + phosphatidylserine (didodecanoyl, n-C12:0)  (cytosol)
   Genes: BE35_RS10785
   MetaNetX MNXR69812

38. Phosphatidylserine decarboxylase (n-C12:0), EC 4.1.1.65
   proton + phosphatidylserine (didodecanoyl, n-C12:0) → Carbon dioxide + phosphatidylethanolamine (didodecanoyl, n-C12:0)  (cytosol)
   Genes: WP_000933227.1 or BE35_RS02225
   MetaNetX MNXR84034

39. Lysophospholipase L1 (2-acylglycerophosphotidate, n-C12:0), EC 3.1.1.5
   1-acyl-sn-glycerol 3-phosphate(2-) + Water → laurate + Glycerol 3-phosphate + proton  (cytosol)
   Genes: BE35_RS04170 or WP_000487654.1
   MetaNetX MNXR3269

40. glycerol-3-phosphate acyltransferase (C14:0), EC 2.3.1.15
   Glycerol 3-phosphate + Myristoyl-ACP (n-C14:0ACP) → 1-tetradecanoyl-sn-glycerol 3-phosphate + acyl carrier protein  (cytosol)
   Genes: (WP_001272796.1 or BE35_RS02785) or (BE35_RS18790 and BE35_RS08170)
   MetaNetX MNXR69065

41. 1-tetradecanoyl-sn-glycerol 3-phosphate O-acyltransferase (n-C14:0), EC 2.3.1.51
   1-tetradecanoyl-sn-glycerol 3-phosphate + Myristoyl-ACP (n-C14:0ACP) → acyl carrier protein + 1,2-ditetradecanoyl-sn-glycerol 3-phosphate  (cytosol)
   Genes: BE35_RS08345 or WP_000965712.1
   MetaNetX MNXR81582

42. Lysophospholipase L1 (2-acylglycerophosphotidate, n-C14:0), EC 3.1.1.5
   1-tetradecanoyl-sn-glycerol 3-phosphate + Water → Glycerol 3-phosphate + proton + tetradecanoate (n-C14:0)  (cytosol)
   Genes: BE35_RS04170 or WP_000487654.1
   MetaNetX MNXR3270

43. glycerol-3-phosphate acyltransferase (C14:1), EC 2.3.1.15
   Glycerol 3-phosphate + cis-tetradec-7-enoyl-[acyl-carrier protein] (n-C14:1) → 1-tetradec-7-enoyl-sn-glycerol 3-phosphate + acyl carrier protein  (cytosol)
   Genes: (BE35_RS02785 or WP_001272796.1) or (BE35_RS18790 and BE35_RS08170)
   MetaNetX MNXR69066

44. 1-tetradec-7-enoyl-sn-glycerol 3-phosphate O-acyltransferase (n-C14:1), EC 2.3.1.51
   1-tetradec-7-enoyl-sn-glycerol 3-phosphate + cis-tetradec-7-enoyl-[acyl-carrier protein] (n-C14:1) → acyl carrier protein + 1,2-ditetradec-7-enoyl-sn-glycerol 3-phosphate  (cytosol)
   Genes: WP_000965712.1 or BE35_RS08345
   MetaNetX MNXR68313

45. CDP-diacylglycerol synthetase (n-C14:1), EC 2.7.7.41
   CTP + proton + 1,2-ditetradec-7-enoyl-sn-glycerol 3-phosphate → CDP-1,2-ditetradec-7-enoylglycerol + Diphosphate  (cytosol)
   Genes: WP_000922446.1 or BE35_RS00160 or BE35_RS16920
   MetaNetX MNXR68649

46. CDP-Diacylglycerol pyrophostatase (n-C14:1), EC 3.6.1.26
   CDP-1,2-ditetradec-7-enoylglycerol + Water → CMP + 2 proton + 1,2-ditetradec-7-enoyl-sn-glycerol 3-phosphate  (cytosol)
   Genes: WP_000708998.1 or BE35_RS03465
   MetaNetX MNXR68490

47. Phosphatidylglycerol synthase (n-C14:1), EC 2.7.8.5
   CDP-1,2-ditetradec-7-enoylglycerol + Glycerol 3-phosphate → CMP + proton + Phosphatidylglycerophosphate (ditetradec-7-enoyl, n-C14:1)  (cytosol)
   Genes: BE35_RS13910 or WP_001160188.1 or BE35_RS16925
   MetaNetX MNXR69694

48. phosphatidylglycerol phosphate phosphatase (n-C14:1), EC 3.1.3.27
   Water + Phosphatidylglycerophosphate (ditetradec-7-enoyl, n-C14:1) → Phosphatidylglycerol (ditetradec-7-enoyl, n-C14:1) + hydrogenphosphate  (cytosol)
   Genes: (WP_000154044.1 or BE35_RS22680) or (BE35_RS17410 or WP_001256538.1)
   MetaNetX MNXR94244

49. Phosphatidylserine syntase (n-C14:1), EC 2.7.8.8
   CDP-1,2-ditetradec-7-enoylglycerol + L-serine → CMP + proton + phosphatidylserine (ditetradec-7-enoyl, n-C14:1)  (cytosol)
   Genes: BE35_RS10785
   MetaNetX MNXR69814

50. Phosphatidylserine decarboxylase (n-C14:1), EC 4.1.1.65
   proton + phosphatidylserine (ditetradec-7-enoyl, n-C14:1) → Carbon dioxide + phosphatidylethanolamine (ditetradec-7-enoyl, n-C14:1)  (cytosol)
   Genes: BE35_RS02225 or WP_000933227.1
   MetaNetX MNXR94266

51. Lysophospholipase L1 (2-acylglycerophosphotidate, n-C14:1), EC 3.1.1.5
   1-tetradec-7-enoyl-sn-glycerol 3-phosphate + Water → Glycerol 3-phosphate + proton + tetradecenoate (n-C14:1)  (cytosol)
   Genes: WP_000487654.1 or BE35_RS04170
   MetaNetX MNXR69333

52. glycerol-3-phosphate acyltransferase (C16:0), EC 2.3.1.15
   Glycerol 3-phosphate + Palmitoyl-ACP (n-C16:0ACP) → 1-hexadecanoyl-sn-glycerol 3-phosphate + acyl carrier protein  (cytosol)
   Genes: (BE35_RS02785 or WP_001272796.1) or (BE35_RS08170 and BE35_RS18790)
   MetaNetX MNXR69067

53. palmitoyl-1-acylglycerol-3-phosphate O-acyltransferase, EC 2.3.1.51
   1-hexadecanoyl-sn-glycerol 3-phosphate + Palmitoyl-CoA (n-C16:0CoA) → Coenzyme A + 1,2-dihexadecanoyl-sn-glycerol 3-phosphate  (cytosol)
   Genes: WP_000965712.1 or BE35_RS08345
   MetaNetX MNXR94332

54. CDP-diacylglycerol synthetase (n-C16:0), EC 2.7.7.41
   CTP + proton + 1,2-dihexadecanoyl-sn-glycerol 3-phosphate → CDP-1,2-dihexadecanoylglycerol + Diphosphate  (cytosol)
   Genes: BE35_RS00160 or WP_000922446.1 or BE35_RS16920
   MetaNetX MNXR82153

55. CDP-Diacylglycerol pyrophostatase (n-C16:0), EC 3.6.1.26
   CDP-1,2-dihexadecanoylglycerol + Water → CMP + 2 proton + 1,2-dihexadecanoyl-sn-glycerol 3-phosphate  (cytosol)
   Genes: WP_000708998.1 or BE35_RS03465
   MetaNetX MNXR81885

56. Phosphatidylglycerol synthase (n-C16:0), EC 2.7.8.5
   CDP-1,2-dihexadecanoylglycerol + Glycerol 3-phosphate → CMP + proton + Phosphatidylglycerophosphate (dihexadecanoyl, n-C16:0)  (cytosol)
   Genes: WP_001160188.1 or BE35_RS13910 or BE35_RS16925
   MetaNetX MNXR69695

57. phosphatidylglycerol phosphate phosphatase (n-C16:0), EC 3.1.3.27
   Water + Phosphatidylglycerophosphate (dihexadecanoyl, n-C16:0) → Phosphatidylglycerol (dihexadecanoyl, n-C16:0) + hydrogenphosphate  (cytosol)
   Genes: (BE35_RS22680 or WP_000154044.1) or (WP_001256538.1 or BE35_RS17410)
   MetaNetX MNXR69683

58. Phosphatidylserine syntase (n-C16:0), EC 2.7.8.8
   CDP-1,2-dihexadecanoylglycerol + L-serine → CMP + proton + phosphatidylserine (dihexadecanoyl, n-C16:0)  (cytosol)
   Genes: BE35_RS10785
   MetaNetX MNXR69815

59. Phosphatidylserine decarboxylase (n-C16:0), EC 4.1.1.65
   proton + phosphatidylserine (dihexadecanoyl, n-C16:0) → Carbon dioxide + phosphatidylethanolamine (dihexadecanoyl, n-C16:0)  (cytosol)
   Genes: BE35_RS02225 or WP_000933227.1
   MetaNetX MNXR69804

60. 1-hexadecanoyl-sn-glycerol 3-phosphate O-acyltransferase (n-C16:0), EC 2.3.1.51
   1-hexadecanoyl-sn-glycerol 3-phosphate + Palmitoyl-ACP (n-C16:0ACP) → acyl carrier protein + 1,2-dihexadecanoyl-sn-glycerol 3-phosphate  (cytosol)
   Genes: WP_000965712.1 or BE35_RS08345
   MetaNetX MNXR81583

61. Lysophospholipase L1 (2-acylglycerophosphotidate, n-C16:0), EC 3.1.1.5
   1-hexadecanoyl-sn-glycerol 3-phosphate + Water → Glycerol 3-phosphate + proton + Hexadecanoate (n-C16:0)  (cytosol)
   Genes: WP_000487654.1 or BE35_RS04170
   MetaNetX MNXR69334

62. glycerol-3-phosphate acyltransferase (C16:1), EC 2.3.1.15
   Glycerol 3-phosphate + cis-hexadec-9-enoyl-[acyl-carrier protein] (n-C16:1) → 1-hexadec-9-enoyl-sn-glycerol 3-phosphate + acyl carrier protein  (cytosol)
   Genes: (BE35_RS02785 or WP_001272796.1) or (BE35_RS18790 and BE35_RS08170)
   MetaNetX MNXR82925

63. 1-hexadec-7-enoyl-sn-glycerol 3-phosphate O-acyltransferase (n-C16:1), EC 2.3.1.51
   1-hexadec-9-enoyl-sn-glycerol 3-phosphate + cis-hexadec-9-enoyl-[acyl-carrier protein] (n-C16:1) → acyl carrier protein + 1,2-dihexadec-9-enoyl-sn-glycerol 3-phosphate  (cytosol)
   Genes: BE35_RS08345 or WP_000965712.1
   MetaNetX MNXR81585

64. CDP-diacylglycerol synthetase (n-C16:1), EC 2.7.7.41
   CTP + proton + 1,2-dihexadec-9-enoyl-sn-glycerol 3-phosphate → CDP-1,2-dihexadec-9-enoylglycerol + Diphosphate  (cytosol)
   Genes: BE35_RS16920 or BE35_RS00160 or WP_000922446.1
   MetaNetX MNXR68652

65. CDP-Diacylglycerol pyrophostatase (n-C16:1), EC 3.6.1.26
   CDP-1,2-dihexadec-9-enoylglycerol + Water → CMP + 2 proton + 1,2-dihexadec-9-enoyl-sn-glycerol 3-phosphate  (cytosol)
   Genes: WP_000708998.1 or BE35_RS03465
   MetaNetX MNXR68493

66. Phosphatidylglycerol synthase (n-C16:1), EC 2.7.8.5
   CDP-1,2-dihexadec-9-enoylglycerol + Glycerol 3-phosphate → CMP + proton + Phosphatidylglycerophosphate (dihexadec-9-enoyl, n-C16:1)  (cytosol)
   Genes: BE35_RS13910 or WP_001160188.1 or BE35_RS16925
   MetaNetX MNXR69697

67. phosphatidylglycerol phosphate phosphatase (n-C16:1), EC 3.1.3.27
   Water + Phosphatidylglycerophosphate (dihexadec-9-enoyl, n-C16:1) → Phosphatidylglycerol (dihexadec-9-enoyl, n-C16:1) + hydrogenphosphate  (cytosol)
   Genes: (WP_000154044.1 or BE35_RS22680) or (WP_001256538.1 or BE35_RS17410)
   MetaNetX MNXR69685

68. Phosphatidylserine syntase (n-C16:1), EC 2.7.8.8
   CDP-1,2-dihexadec-9-enoylglycerol + L-serine → CMP + proton + phosphatidylserine (dihexadec-9-enoyl, n-C16:1)  (cytosol)
   Genes: BE35_RS10785
   MetaNetX MNXR69816

69. Phosphatidylserine decarboxylase (n-C16:1), EC 4.1.1.65
   proton + phosphatidylserine (dihexadec-9-enoyl, n-C16:1) → Carbon dioxide + phosphatidylethanolamine (dihexadec-9enoyl, n-C16:1)  (cytosol)
   Genes: WP_000933227.1 or BE35_RS02225
   MetaNetX MNXR84036

70. Lysophospholipase L1 (2-acylglycerophosphotidate, n-C16:1), EC 3.1.1.5
   1-hexadec-9-enoyl-sn-glycerol 3-phosphate + Water → Glycerol 3-phosphate + proton + Hexadecenoate (n-C16:1)  (cytosol)
   Genes: WP_000487654.1 or BE35_RS04170
   MetaNetX MNXR80380

71. glycerol-3-phosphate acyltransferase (C18:0), EC 2.3.1.15
   Glycerol 3-phosphate + Octadecanoyl-ACP (n-C18:0ACP) → 1-octadecanoyl-sn-glycerol 3-phosphate + acyl carrier protein  (cytosol)
   Genes: (BE35_RS02785 or WP_001272796.1) or (BE35_RS08170 and BE35_RS18790)
   MetaNetX MNXR82926

72. stearoyl-1-acylglycerol-3-phosphate O-acyltransferase, EC 2.3.1.51
   1-octadecanoyl-sn-glycerol 3-phosphate + Stearoyl-CoA (n-C18:0CoA) → Coenzyme A + 1,2-dioctadecanoyl-sn-glycerol 3-phosphate  (cytosol)
   Genes: WP_000965712.1 or BE35_RS08345
   MetaNetX MNXR94334

73. CDP-diacylglycerol synthetase (n-C18:0), EC 2.7.7.41
   CTP + proton + 1,2-dioctadecanoyl-sn-glycerol 3-phosphate → CDP-1,2-dioctadecanoylglycerol + Diphosphate  (cytosol)
   Genes: WP_000922446.1 or BE35_RS00160 or BE35_RS16920
   MetaNetX MNXR82154

74. CDP-Diacylglycerol pyrophostatase (n-C18:0), EC 3.6.1.26
   CDP-1,2-dioctadecanoylglycerol + Water → CMP + 2 proton + 1,2-dioctadecanoyl-sn-glycerol 3-phosphate  (cytosol)
   Genes: WP_000708998.1 or BE35_RS03465
   MetaNetX MNXR81886

75. Phosphatidylglycerol synthase (n-C18:0), EC 2.7.8.5
   CDP-1,2-dioctadecanoylglycerol + Glycerol 3-phosphate → CMP + proton + Phosphatidylglycerophosphate (dioctadecanoyl, n-C18:0)  (cytosol)
   Genes: BE35_RS16925 or BE35_RS13910 or WP_001160188.1
   MetaNetX MNXR69698

76. phosphatidylglycerol phosphate phosphatase (n-C18:0), EC 3.1.3.27
   Water + Phosphatidylglycerophosphate (dioctadecanoyl, n-C18:0) → Phosphatidylglycerol (dioctadecanoyl, n-C18:0) + hydrogenphosphate  (cytosol)
   Genes: (WP_000154044.1 or BE35_RS22680) or (BE35_RS17410 or WP_001256538.1)
   MetaNetX MNXR69686

77. Phosphatidylserine syntase (n-C18:0), EC 2.7.8.8
   CDP-1,2-dioctadecanoylglycerol + L-serine → CMP + proton + phosphatidylserine (dioctadecanoyl, n-C18:0)  (cytosol)
   Genes: BE35_RS10785
   MetaNetX MNXR69817

78. Phosphatidylserine decarboxylase (n-C18:0), EC 4.1.1.65
   proton + phosphatidylserine (dioctadecanoyl, n-C18:0) → Carbon dioxide + phosphatidylethanolamine (dioctadecanoyl, n-C18:0)  (cytosol)
   Genes: WP_000933227.1 or BE35_RS02225
   MetaNetX MNXR69806

79. 1-octadecanoyl-sn-glycerol 3-phosphate O-acyltransferase (n-C18:0), EC 2.3.1.51
   1-octadecanoyl-sn-glycerol 3-phosphate + Octadecanoyl-ACP (n-C18:0ACP) → acyl carrier protein + 1,2-dioctadecanoyl-sn-glycerol 3-phosphate  (cytosol)
   Genes: BE35_RS08345 or WP_000965712.1
   MetaNetX MNXR81586

80. Lysophospholipase L1 (2-acylglycerophosphotidate, n-C18:0), EC 3.1.1.5
   1-octadecanoyl-sn-glycerol 3-phosphate + Water → Glycerol 3-phosphate + proton + octadecanoate (n-C18:0)  (cytosol)
   Genes: BE35_RS04170 or WP_000487654.1
   MetaNetX MNXR69336

81. glycerol-3-phosphate acyltransferase (C18:1), EC 2.3.1.15
   Glycerol 3-phosphate + cis-octadec-11-enoyl-[acyl-carrier protein] (n-C18:1) → 1-octadec-11-enoyl-sn-glycerol 3-phosphate + acyl carrier protein  (cytosol)
   Genes: (BE35_RS02785 or WP_001272796.1) or (BE35_RS08170 and BE35_RS18790)
   MetaNetX MNXR82928

82. 1-octadec-7-enoyl-sn-glycerol 3-phosphate O-acyltransferase (n-C18:1), EC 2.3.1.51
   1-octadec-11-enoyl-sn-glycerol 3-phosphate + cis-octadec-11-enoyl-[acyl-carrier protein] (n-C18:1) → acyl carrier protein + 1,2-dioctadec-11-enoyl-sn-glycerol 3-phosphate  (cytosol)
   Genes: BE35_RS08345 or WP_000965712.1
   MetaNetX MNXR81588

83. CDP-diacylglycerol synthetase (n-C18:1), EC 2.7.7.41
   CTP + proton + 1,2-dioctadec-11-enoyl-sn-glycerol 3-phosphate → CDP-1,2-dioctadec-11-enoylglycerol + Diphosphate  (cytosol)
   Genes: BE35_RS00160 or WP_000922446.1 or BE35_RS16920
   MetaNetX MNXR68654

84. CDP-Diacylglycerol pyrophostatase (n-C18:1), EC 3.6.1.26
   CDP-1,2-dioctadec-11-enoylglycerol + Water → CMP + 2 proton + 1,2-dioctadec-11-enoyl-sn-glycerol 3-phosphate  (cytosol)
   Genes: BE35_RS03465 or WP_000708998.1
   MetaNetX MNXR68495

85. Phosphatidylglycerol synthase (n-C18:1), EC 2.7.8.5
   CDP-1,2-dioctadec-11-enoylglycerol + Glycerol 3-phosphate → CMP + proton + Phosphatidylglycerophosphate (dioctadec-11-enoyl, n-C18:1)  (cytosol)
   Genes: BE35_RS13910 or WP_001160188.1 or BE35_RS16925
   MetaNetX MNXR69699

86. phosphatidylglycerol phosphate phosphatase (n-C18:1), EC 3.1.3.27
   Water + Phosphatidylglycerophosphate (dioctadec-11-enoyl, n-C18:1) → Phosphatidylglycerol (dioctadec-11-enoyl, n-C18:1) + hydrogenphosphate  (cytosol)
   Genes: (BE35_RS22680 or WP_000154044.1) or (BE35_RS17410 or WP_001256538.1)
   MetaNetX MNXR69687

87. Phosphatidylserine syntase (n-C18:1), EC 2.7.8.8
   CDP-1,2-dioctadec-11-enoylglycerol + L-serine → CMP + proton + phosphatidylserine (dioctadec-11-enoyl, n-C18:1)  (cytosol)
   Genes: BE35_RS10785
   MetaNetX MNXR69818

88. Phosphatidylserine decarboxylase (n-C18:1), EC 4.1.1.65
   proton + phosphatidylserine (dioctadec-11-enoyl, n-C18:1) → Carbon dioxide + phosphatidylethanolamine (dioctadec-11-enoyl, n-C18:1)  (cytosol)
   Genes: WP_000933227.1 or BE35_RS02225
   MetaNetX MNXR69807

89. Lysophospholipase L1 (2-acylglycerophosphotidate, n-C18:1), EC 3.1.1.5
   1-octadec-11-enoyl-sn-glycerol 3-phosphate + Water → Glycerol 3-phosphate + proton + octadecenoate (n-C18:1)  (cytosol)
   Genes: BE35_RS04170 or WP_000487654.1
   MetaNetX MNXR69337

90. anteisopentadecanoyl-glycerol-3-phosphate O-acyltransferase, EC 2.3.1.15
   fa4coa,Anteiso-C15:0 CoA Anteisopentadecanoyl-CoA + Glycerol 3-phosphate + proton → 1-anteisopentadecanoyl-sn-glycerol 3-phosphate (12-methyl-tetradecanoyl, anteiso-C15) + Coenzyme A  (cytosol)
   Genes: (WP_001272796.1 or BE35_RS02785) or (BE35_RS08170 and BE35_RS18790)
   MetaNetX MNXR28666

91. anteisopentadecanoyl-1-acylglycerol-3-phosphate O-acyltransferase, EC 2.3.1.51
   1-anteisopentadecanoyl-sn-glycerol 3-phosphate (12-methyl-tetradecanoyl, anteiso-C15) + fa4coa,Anteiso-C15:0 CoA Anteisopentadecanoyl-CoA → Coenzyme A + proton + 1,2-dianteisopentadecanoyl-sn-glycerol 3-phosphate (12-methyl-tetradecanoyl, anteiso-C15)  (cytosol)
   Genes: BE35_RS08345 or WP_000965712.1
   MetaNetX MNXR28675

92. anteisopentadecanoyl-phosphatidate cytidylyltransferase, EC 2.7.7.41
   CTP + proton + 1,2-dianteisopentadecanoyl-sn-glycerol 3-phosphate (12-methyl-tetradecanoyl, anteiso-C15) → CDP-1,2-dianteisopentadecanoylglycerol (12-methyl-tetradecanoyl, anteiso-C15) + Diphosphate  (cytosol)
   Genes: BE35_RS16920 or BE35_RS00160 or WP_000922446.1
   MetaNetX MNXR80505

93. anteisopentadecanoyl-CDPdiacylglycerolsn-glycerol-3-phosphate 3-phosphatidyltransferase, EC 2.7.8.5
   CDP-1,2-dianteisopentadecanoylglycerol (12-methyl-tetradecanoyl, anteiso-C15) + Glycerol 3-phosphate → CMP + proton + Phosphatidylglycerophosphate (12-methyl-tetradecanoyl, anteiso-C15)  (cytosol)
   Genes: BE35_RS16925 or WP_001160188.1 or BE35_RS13910
   MetaNetX MNXR28720

94. anteisopentadecanoyl-Phosphatidylglycerophosphate phosphohydrolase, EC 3.1.3.27
   Water + Phosphatidylglycerophosphate (12-methyl-tetradecanoyl, anteiso-C15) → Phosphatidylglycerol (12-methyl-tetradecanoyl, anteiso-C15) + hydrogenphosphate  (cytosol)
   Genes: (WP_000154044.1 or BE35_RS22680) or (BE35_RS17410 or WP_001256538.1)
   MetaNetX MNXR28726

95. anteisopentadecanoyl-CDPdiacylglycerol-serine O-phosphatidyltransferase, EC 2.7.8.8
   CDP-1,2-dianteisopentadecanoylglycerol (12-methyl-tetradecanoyl, anteiso-C15) + L-serine → CMP + proton + Phosphatidylserine (12-methyl-tetradecanoyl, anteiso-C15)  (cytosol)
   Genes: BE35_RS10785
   MetaNetX MNXR28687

96. anteisopentadecanoyl-phosphatidylserine decarboxylase, EC 4.1.1.65
   proton + Phosphatidylserine (12-methyl-tetradecanoyl, anteiso-C15) → Carbon dioxide + Phosphatidylethanolamine (12-methyl-tetradecanoyl, anteiso-C15)  (cytosol)
   Genes: BE35_RS02225 or WP_000933227.1
   MetaNetX MNXR28693

97. anteisoheptadecanoyl-glycerol-3-phosphate O-acyltransferase, EC 2.3.1.15
   fa12coa,Anteiso-C17:0 CoA Anteisoheptadecanoyl-CoA + Glycerol 3-phosphate → 1-anteisoheptadecanoyl-sn-glycerol 3-phosphate (14-methyl-hexadecanoyl, anteiso-C17) + Coenzyme A  (cytosol)
   Genes: (WP_001272796.1 or BE35_RS02785) or (BE35_RS18790 and BE35_RS08170)
   MetaNetX MNXR28663

98. anteisoheptadecanoyl-1-acylglycerol-3-phosphate O-acyltransferase, EC 2.3.1.51
   1-anteisoheptadecanoyl-sn-glycerol 3-phosphate (14-methyl-hexadecanoyl, anteiso-C17) + fa12coa,Anteiso-C17:0 CoA Anteisoheptadecanoyl-CoA → Coenzyme A + 1,2-dianteisoheptadecanoyl-sn-glycerol 3-phosphate (14-methyl-hexadecanoyl, anteiso-C17)  (cytosol)
   Genes: BE35_RS08345 or WP_000965712.1
   MetaNetX MNXR28671

99. anteisoheptadecanoyl-phosphatidate cytidylyltransferase, EC 2.7.7.41
   CTP + proton + 1,2-dianteisoheptadecanoyl-sn-glycerol 3-phosphate (14-methyl-hexadecanoyl, anteiso-C17) → CDP-1,2-dianteisoheptadecanoylglycerol (14-methyl-hexadecanoyl, anteiso-C17) + Diphosphate  (cytosol)
   Genes: WP_000922446.1 or BE35_RS00160 or BE35_RS16920
   MetaNetX MNXR80502

100. anteisoheptadecanoyl-CDPdiacylglycerolsn-glycerol-3-phosphate 3-phosphatidyltransferase, EC 2.7.8.5
   CDP-1,2-dianteisoheptadecanoylglycerol (14-methyl-hexadecanoyl, anteiso-C17) + Glycerol 3-phosphate → CMP + proton + Phosphatidylglycerophosphate (14-methyl-hexadecanoyl, anteiso-C17)  (cytosol)
   Genes: BE35_RS16925 or BE35_RS13910 or WP_001160188.1
   MetaNetX MNXR28717

101. anteisoheptadecanoyl-Phosphatidylglycerophosphate phosphohydrolase, EC 3.1.3.27
   Water + Phosphatidylglycerophosphate (14-methyl-hexadecanoyl, anteiso-C17) → Phosphatidylglycerol (14-methyl-hexadecanoyl, anteiso-C17) + hydrogenphosphate  (cytosol)
   Genes: (WP_000154044.1 or BE35_RS22680) or (BE35_RS17410 or WP_001256538.1)
   MetaNetX MNXR28723

102. anteisoheptadecanoyl-CDPdiacylglycerol-serine O-phosphatidyltransferase, EC 2.7.8.8
   CDP-1,2-dianteisoheptadecanoylglycerol (14-methyl-hexadecanoyl, anteiso-C17) + L-serine → CMP + proton + Phosphatidylserine (14-methyl-hexadecanoyl, anteiso-C17)  (cytosol)
   Genes: BE35_RS10785
   MetaNetX MNXR28684

103. anteisoheptadecanoyl-phosphatidylserine decarboxylase, EC 4.1.1.65
   proton + Phosphatidylserine (14-methyl-hexadecanoyl, anteiso-C17) → Carbon dioxide + Phosphatidylethanolamine (14-methyl-hexadecanoyl, anteiso-C17)  (cytosol)
   Genes: WP_000933227.1 or BE35_RS02225
   MetaNetX MNXR28690